2_gapfilling_blastp (AuReMe/MeneVal): urea degradation I
Organism: an organism or community that the file does not name
3 reactions and 2 genes.

- CO2 + ATP + H2O + urea -> 2 H+ + ADP + phosphate + urea-1-carboxylate in the cytosol. Urea carboxylase, encoded by c0791.
- urea-1-carboxylate + H2O -> 2 carbamate + H+ in the cytosol. RXN-20065, encoded by (c0790) or (c0791).
- carbamate + 2 H+ -> CO2 + ammonium in the cytosol. cyanase, no gene assigned.

Genes: c0790, c0791